Pyruvate metabolism in Gardnerella vaginalis
Subsystem of 2702.472 (emmamglass/bacterialvaginosis_interactions), a genome-scale metabolic model of Gardnerella vaginalis. It holds 4 reactions and 4 genes.
The model file names no subsystems; reactions are grouped by the subsystem or pathway that their identifiers have in BiGG, VMH, KEGG or MetaCyc, so a group may be only a fragment of its pathway.
The model names genes by KEGG entries, such as hde:HDEF_2129. These are probably homologs, not this organism's own genes.

reaction | equation | compartment | EC | gene rule | PMID
Glyoxalase Ii | (R)-S-Lactoylglutathione + H2O <-> D-Lactate + GSH + H+ | cytosol | 3.1.2.6 | hde:HDEF_2129 | -
NTP:pyruvate O2-phosphotransferase | NTP + Pyruvate <-> NDP + Phosphoenolpyruvate + H+ | cytosol | 2.7.1.40 | gva:HMPREF0424_0607 | -
Phosphoenolpyruvate Carboxylase | H2O + CO2 + Phosphoenolpyruvate <-> Oxaloacetate + Phosphate + H+ | cytosol | 4.1.1.31 | gva:HMPREF0424_0018 | -
Pyruvate Formate Lyase | CoA + Pyruvate <-> Acetyl-CoA + Formate | cytosol | 2.3.1.54 | gva:HMPREF0424_0886 | -